Peptide metabolism in Lactobacillus salivarius salivarius UCC118
Subsystem of AGORA 1.03 Lactobacillus salivarius salivarius UCC118, a genome-scale metabolic model of Lactobacillus salivarius salivarius UCC118. It holds 18 reactions and 2 genes.

reaction | equation | compartment | EC | gene rule | PMID
ALAASP1c: Hydrolysis of L-alanyl-L-aspartate | L-alanyl-L-aspartate + H2O <=> L-alanine + L-aspartate(1-) | cytosol | - | 362948.14.peg.1156 or 362948.14.peg.1343 | -
ALAGLN1c: Hydrolysis of L-alanyl-L-glutamine | L-alanyl-L-glutamine + H2O <=> L-alanine + L-glutamine | cytosol | - | 362948.14.peg.1156 or 362948.14.peg.1343 | -
ALAGLU1c: Hydrolysis of L-alanyl-L-glutamate | L-alanyl-L-glutamate + H2O <=> L-alanine + L-glutamate(1-) | cytosol | - | 362948.14.peg.1156 or 362948.14.peg.1343 | -
ALAGLY1c: Hydrolysis of L-alanylglycine | L-alanylglycine + H2O <=> L-alanine + Glycine | cytosol | - | 362948.14.peg.1156 or 362948.14.peg.1343 | -
ALAHIS1c: Hydrolysis of L-alanyl-L-histidine | L-alanyl-L-histidine + H2O <=> L-alanine + L-histidine | cytosol | - | 362948.14.peg.1156 or 362948.14.peg.1343 | -
ALALEU1c: Hydrolysis of L-alanyl-L-leucine | L-alanyl-L-leucine + H2O <=> L-alanine + L-leucine | cytosol | - | 362948.14.peg.1156 or 362948.14.peg.1343 | -
ALATHR1c: Hydrolysis of L-alanyl-L-threonine | L-alanyl-L-threonine + H2O <=> L-alanine + L-threonine | cytosol | - | 362948.14.peg.1156 or 362948.14.peg.1343 | -
METALA1c: Hydrolysis of L-methionyl-L-alanine | H2O + L-methionyl-L-alanine <=> L-alanine + L-methionine | cytosol | - | 362948.14.peg.1156 or 362948.14.peg.1343 | -
GLYMET1c: Hydrolysis of Glycyl-L-methionine | Glycyl-L-methionine + H2O <=> Glycine + L-methionine | cytosol | - | 362948.14.peg.1156 or 362948.14.peg.1343 | -
GLYASN1c: Hydrolysis of Glycyl-L-asparagine | Glycyl-L-asparagine + H2O <=> L-asparagine + Glycine | cytosol | - | 362948.14.peg.1156 or 362948.14.peg.1343 | -
GLYASP1c: Hydrolysis of Glycyl-L-aspartate | Glycyl-L-aspartate + H2O <=> L-aspartate(1-) + Glycine | cytosol | - | 362948.14.peg.1156 or 362948.14.peg.1343 | -
GLYGLN1c: Hydrolysis of Glycyl-L-glutamine | Glycyl-L-glutamine + H2O <=> L-glutamine + Glycine | cytosol | - | 362948.14.peg.1156 or 362948.14.peg.1343 | -
GLYGLU1c: Hydrolysis of Glycyl-L-glutamate | Glycyl-L-glutamate + H2O <=> L-glutamate(1-) + Glycine | cytosol | - | 362948.14.peg.1156 or 362948.14.peg.1343 | -
GLYLEUHYDROc: Hydrolysis of Glycylleucine | Glycylleucine + H2O <=> Glycine + L-leucine | cytosol | 3.4.11.2 | 362948.14.peg.1156 or 362948.14.peg.1343 | -
GLYPHEHYc: Hydrolysis of Glycylphenylalanine | Glycylphenylalanine + H2O <=> Glycine + L-phenylalanine | cytosol | 3.4.11.2, 3.4.13 | 362948.14.peg.1156 or 362948.14.peg.1343 | -
GLYPROPRO1c: Hydrolysis of Prolylglycine | Glycylproline + H2O <=> Glycine + L-proline | cytosol | 3.4.13.18 | 362948.14.peg.1156 or 362948.14.peg.1343 | -
GLYTYR1c: Hydrolysis of Glycyl-L-tyrosine | Glycyl-L-tyrosine + H2O <=> Glycine + L-tyrosine | cytosol | - | 362948.14.peg.1156 or 362948.14.peg.1343 | -
AMPTASEGC: Gly-Cys aminopeptidase | Gly-Cys + H2O => L-cysteine + Glycine | cytosol | - | 362948.14.peg.1156 or 362948.14.peg.1343 | -

Genes: 362948.14.peg.1156, 362948.14.peg.1343